Methylglyoxal Metabolism in Escherichia coli str. K-12 substr. MG1655
Subsystem of iteration2_140601_ijo1366_netrxn_irreversible (dmccloskey/SBaaS), a genome-scale metabolic model of Escherichia coli str. K-12 substr. MG1655. It holds 3 reactions.

1. dhap_to_lac-D
   H2O + Dihydroxyacetone phosphate → H+ + D-Lactate + Phosphate  (cytoplasm)

2. lacaldehyde reductase (R-propane-1,2-diol forming), EC 1.1.1.77
   NADH + H+ + D-Lactaldehyde → (R)-Propane-1,2-diol + NAD+  (cytoplasm)

3. LCARR_reverse
   NAD+ + (R)-Propane-1,2-diol → NADH + H+ + D-Lactaldehyde  (cytoplasm)